Organism: Homo sapiens

Reactions catalysed
PS(22:1(13Z)/18:0) => PE(22:1(13Z)/18:0) + Carbon dioxide
PS(22:1(13Z)/18:1(11Z)) => PE(22:1(13Z)/18:1(11Z)) + Carbon dioxide
PS(22:1(13Z)/18:1(9Z)) => PE(22:1(13Z)/18:1(9Z)) + Carbon dioxide
PS(22:1(13Z)/18:2(9Z,12Z)) => PE(22:1(13Z)/18:2(9Z,12Z)) + Carbon dioxide
PS(22:1(13Z)/18:3(6Z,9Z,12Z)) => PE(22:1(13Z)/18:3(6Z,9Z,12Z)) + Carbon dioxide
PS(22:1(13Z)/18:3(9Z,12Z,15Z)) => PE(22:1(13Z)/18:3(9Z,12Z,15Z)) + Carbon dioxide
PS(22:1(13Z)/18:4(6Z,9Z,12Z,15Z)) => PE(22:1(13Z)/18:4(6Z,9Z,12Z,15Z)) + Carbon dioxide
PS(22:1(13Z)/20:0) => PE(22:1(13Z)/20:0) + Carbon dioxide
PS(22:1(13Z)/20:1(11Z)) => PE(22:1(13Z)/20:1(11Z)) + Carbon dioxide
PS(22:1(13Z)/20:2(11Z,14Z)) => PE(22:1(13Z)/20:2(11Z,14Z)) + Carbon dioxide
PS(22:1(13Z)/20:3(5Z,8Z,11Z)) => PE(22:1(13Z)/20:3(5Z,8Z,11Z)) + Carbon dioxide
PS(22:1(13Z)/20:3(8Z,11Z,14Z)) => PE(22:1(13Z)/20:3(8Z,11Z,14Z)) + Carbon dioxide
PS(22:1(13Z)/20:4(5Z,8Z,11Z,14Z)) => PE(22:1(13Z)/20:4(5Z,8Z,11Z,14Z)) + Carbon dioxide
PS(22:1(13Z)/20:4(8Z,11Z,14Z,17Z)) => PE(22:1(13Z)/20:4(8Z,11Z,14Z,17Z)) + Carbon dioxide
PS(22:1(13Z)/20:5(5Z,8Z,11Z,14Z,17Z)) => PE(22:1(13Z)/20:5(5Z,8Z,11Z,14Z,17Z)) + Carbon dioxide
PS(22:1(13Z)/22:0) => PE(22:1(13Z)/22:0) + Carbon dioxide
PS(22:1(13Z)/22:1(13Z)) => PE(22:1(13Z)/22:1(13Z)) + Carbon dioxide
PS(22:1(13Z)/22:2(13Z,16Z)) => PE(22:1(13Z)/22:2(13Z,16Z)) + Carbon dioxide
PS(22:1(13Z)/22:4(7Z,10Z,13Z,16Z)) => PE(22:1(13Z)/22:4(7Z,10Z,13Z,16Z)) + Carbon dioxide
PS(22:1(13Z)/22:5(4Z,7Z,10Z,13Z,16Z)) => PE(22:1(13Z)/22:5(4Z,7Z,10Z,13Z,16Z)) + Carbon dioxide
PS(22:1(13Z)/22:5(7Z,10Z,13Z,16Z,19Z)) => PE(22:1(13Z)/22:5(7Z,10Z,13Z,16Z,19Z)) + Carbon dioxide
PS(22:1(13Z)/22:6(4Z,7Z,10Z,13Z,16Z,19Z)) => PE(22:1(13Z)/22:6(4Z,7Z,10Z,13Z,16Z,19Z)) + Carbon dioxide
PS(22:1(13Z)/24:0) => PE(22:1(13Z)/24:0) + Carbon dioxide
PS(22:1(13Z)/24:1(15Z)) => PE(22:1(13Z)/24:1(15Z)) + Carbon dioxide
PS(22:2(13Z,16Z)/14:0) => PE(22:2(13Z,16Z)/14:0) + Carbon dioxide
PS(22:2(13Z,16Z)/14:1(9Z)) => PE(22:2(13Z,16Z)/14:1(9Z)) + Carbon dioxide
PS(22:2(13Z,16Z)/15:0) => PE(22:2(13Z,16Z)/15:0) + Carbon dioxide
PS(22:2(13Z,16Z)/16:0) => PE(22:2(13Z,16Z)/16:0) + Carbon dioxide
PS(22:2(13Z,16Z)/16:1(9Z)) => PE(22:2(13Z,16Z)/16:1(9Z)) + Carbon dioxide
PS(22:2(13Z,16Z)/18:0) => PE(22:2(13Z,16Z)/18:0) + Carbon dioxide
PS(22:2(13Z,16Z)/18:1(11Z)) => PE(22:2(13Z,16Z)/18:1(11Z)) + Carbon dioxide
PS(22:2(13Z,16Z)/18:1(9Z)) => PE(22:2(13Z,16Z)/18:1(9Z)) + Carbon dioxide
PS(22:2(13Z,16Z)/18:2(9Z,12Z)) => PE(22:2(13Z,16Z)/18:2(9Z,12Z)) + Carbon dioxide
PS(22:2(13Z,16Z)/18:3(6Z,9Z,12Z)) => PE(22:2(13Z,16Z)/18:3(6Z,9Z,12Z)) + Carbon dioxide
PS(22:2(13Z,16Z)/18:3(9Z,12Z,15Z)) => PE(22:2(13Z,16Z)/18:3(9Z,12Z,15Z)) + Carbon dioxide
PS(22:2(13Z,16Z)/18:4(6Z,9Z,12Z,15Z)) => PE(22:2(13Z,16Z)/18:4(6Z,9Z,12Z,15Z)) + Carbon dioxide
PS(22:2(13Z,16Z)/20:0) => PE(22:2(13Z,16Z)/20:0) + Carbon dioxide
PS(22:2(13Z,16Z)/20:1(11Z)) => PE(22:2(13Z,16Z)/20:1(11Z)) + Carbon dioxide
PS(22:2(13Z,16Z)/20:2(11Z,14Z)) => PE(22:2(13Z,16Z)/20:2(11Z,14Z)) + Carbon dioxide
PS(22:2(13Z,16Z)/20:3(5Z,8Z,11Z)) => PE(22:2(13Z,16Z)/20:3(5Z,8Z,11Z)) + Carbon dioxide
PS(22:2(13Z,16Z)/20:3(8Z,11Z,14Z)) => PE(22:2(13Z,16Z)/20:3(8Z,11Z,14Z)) + Carbon dioxide
PS(22:2(13Z,16Z)/20:4(5Z,8Z,11Z,14Z)) => PE(22:2(13Z,16Z)/20:4(5Z,8Z,11Z,14Z)) + Carbon dioxide
PS(22:2(13Z,16Z)/20:4(8Z,11Z,14Z,17Z)) => PE(22:2(13Z,16Z)/20:4(8Z,11Z,14Z,17Z)) + Carbon dioxide
PS(22:2(13Z,16Z)/20:5(5Z,8Z,11Z,14Z,17Z)) => PE(22:2(13Z,16Z)/20:5(5Z,8Z,11Z,14Z,17Z)) + Carbon dioxide
PS(22:2(13Z,16Z)/22:0) => PE(22:2(13Z,16Z)/22:0) + Carbon dioxide
PS(22:2(13Z,16Z)/22:1(13Z)) => PE(22:2(13Z,16Z)/22:1(13Z)) + Carbon dioxide
PS(22:2(13Z,16Z)/22:2(13Z,16Z)) => PE(22:2(13Z,16Z)/22:2(13Z,16Z)) + Carbon dioxide
PS(22:2(13Z,16Z)/22:4(7Z,10Z,13Z,16Z)) => PE(22:2(13Z,16Z)/22:4(7Z,10Z,13Z,16Z)) + Carbon dioxide
PS(22:2(13Z,16Z)/22:5(4Z,7Z,10Z,13Z,16Z)) => PE(22:2(13Z,16Z)/22:5(4Z,7Z,10Z,13Z,16Z)) + Carbon dioxide
PS(22:2(13Z,16Z)/22:5(7Z,10Z,13Z,16Z,19Z)) => PE(22:2(13Z,16Z)/22:5(7Z,10Z,13Z,16Z,19Z)) + Carbon dioxide
PS(22:2(13Z,16Z)/22:6(4Z,7Z,10Z,13Z,16Z,19Z)) => PE(22:2(13Z,16Z)/22:6(4Z,7Z,10Z,13Z,16Z,19Z)) + Carbon dioxide
PS(22:2(13Z,16Z)/24:0) => PE(22:2(13Z,16Z)/24:0) + Carbon dioxide
PS(22:2(13Z,16Z)/24:1(15Z)) => PE(22:2(13Z,16Z)/24:1(15Z)) + Carbon dioxide
PS(22:4(7Z,10Z,13Z,16Z)/14:0) => PE(22:4(7Z,10Z,13Z,16Z)/14:0) + Carbon dioxide
PS(22:4(7Z,10Z,13Z,16Z)/14:1(9Z)) => PE(22:4(7Z,10Z,13Z,16Z)/14:1(9Z)) + Carbon dioxide
PS(22:4(7Z,10Z,13Z,16Z)/15:0) => PE(22:4(7Z,10Z,13Z,16Z)/15:0) + Carbon dioxide
PS(22:4(7Z,10Z,13Z,16Z)/16:0) => PE(22:4(7Z,10Z,13Z,16Z)/16:0) + Carbon dioxide
PS(22:4(7Z,10Z,13Z,16Z)/16:1(9Z)) => PE(22:4(7Z,10Z,13Z,16Z)/16:1(9Z)) + Carbon dioxide
PS(22:4(7Z,10Z,13Z,16Z)/18:0) => PE(22:4(7Z,10Z,13Z,16Z)/18:0) + Carbon dioxide
PS(22:4(7Z,10Z,13Z,16Z)/18:1(11Z)) => PE(22:4(7Z,10Z,13Z,16Z)/18:1(11Z)) + Carbon dioxide
PS(22:4(7Z,10Z,13Z,16Z)/18:1(9Z)) => PE(22:4(7Z,10Z,13Z,16Z)/18:1(9Z)) + Carbon dioxide
PS(22:4(7Z,10Z,13Z,16Z)/18:2(9Z,12Z)) => PE(22:4(7Z,10Z,13Z,16Z)/18:2(9Z,12Z)) + Carbon dioxide
PS(22:4(7Z,10Z,13Z,16Z)/18:3(6Z,9Z,12Z)) => PE(22:4(7Z,10Z,13Z,16Z)/18:3(6Z,9Z,12Z)) + Carbon dioxide
PS(22:4(7Z,10Z,13Z,16Z)/18:3(9Z,12Z,15Z)) => PE(22:4(7Z,10Z,13Z,16Z)/18:3(9Z,12Z,15Z)) + Carbon dioxide
PS(22:4(7Z,10Z,13Z,16Z)/18:4(6Z,9Z,12Z,15Z)) => PE(22:4(7Z,10Z,13Z,16Z)/18:4(6Z,9Z,12Z,15Z)) + Carbon dioxide
PS(22:4(7Z,10Z,13Z,16Z)/20:0) => PE(22:4(7Z,10Z,13Z,16Z)/20:0) + Carbon dioxide
PS(22:4(7Z,10Z,13Z,16Z)/20:1(11Z)) => PE(22:4(7Z,10Z,13Z,16Z)/20:1(11Z)) + Carbon dioxide
PS(22:4(7Z,10Z,13Z,16Z)/20:2(11Z,14Z)) => PE(22:4(7Z,10Z,13Z,16Z)/20:2(11Z,14Z)) + Carbon dioxide
PS(22:4(7Z,10Z,13Z,16Z)/20:3(5Z,8Z,11Z)) => PE(22:4(7Z,10Z,13Z,16Z)/20:3(5Z,8Z,11Z)) + Carbon dioxide
PS(22:4(7Z,10Z,13Z,16Z)/20:3(8Z,11Z,14Z)) => PE(22:4(7Z,10Z,13Z,16Z)/20:3(8Z,11Z,14Z)) + Carbon dioxide
PS(22:4(7Z,10Z,13Z,16Z)/20:4(5Z,8Z,11Z,14Z)) => PE(22:4(7Z,10Z,13Z,16Z)/20:4(5Z,8Z,11Z,14Z)) + Carbon dioxide
PS(22:4(7Z,10Z,13Z,16Z)/20:4(8Z,11Z,14Z,17Z)) => PE(22:4(7Z,10Z,13Z,16Z)/20:4(8Z,11Z,14Z,17Z)) + Carbon dioxide
PS(22:4(7Z,10Z,13Z,16Z)/20:5(5Z,8Z,11Z,14Z,17Z)) => PE(22:4(7Z,10Z,13Z,16Z)/20:5(5Z,8Z,11Z,14Z,17Z)) + Carbon dioxide
PS(22:4(7Z,10Z,13Z,16Z)/22:0) => PE(22:4(7Z,10Z,13Z,16Z)/22:0) + Carbon dioxide
PS(22:4(7Z,10Z,13Z,16Z)/22:1(13Z)) => PE(22:4(7Z,10Z,13Z,16Z)/22:1(13Z)) + Carbon dioxide
PS(22:4(7Z,10Z,13Z,16Z)/22:2(13Z,16Z)) => PE(22:4(7Z,10Z,13Z,16Z)/22:2(13Z,16Z)) + Carbon dioxide
PS(22:4(7Z,10Z,13Z,16Z)/22:4(7Z,10Z,13Z,16Z)) => PE(22:4(7Z,10Z,13Z,16Z)/22:4(7Z,10Z,13Z,16Z)) + Carbon dioxide
PS(22:4(7Z,10Z,13Z,16Z)/22:5(4Z,7Z,10Z,13Z,16Z)) => PE(22:4(7Z,10Z,13Z,16Z)/22:5(4Z,7Z,10Z,13Z,16Z)) + Carbon dioxide
PS(22:4(7Z,10Z,13Z,16Z)/22:5(7Z,10Z,13Z,16Z,19Z)) => PE(22:4(7Z,10Z,13Z,16Z)/22:5(7Z,10Z,13Z,16Z,19Z)) + Carbon dioxide
PS(22:4(7Z,10Z,13Z,16Z)/22:6(4Z,7Z,10Z,13Z,16Z,19Z)) => PE(22:4(7Z,10Z,13Z,16Z)/22:6(4Z,7Z,10Z,13Z,16Z,19Z)) + Carbon dioxide
PS(22:4(7Z,10Z,13Z,16Z)/24:0) => PE(22:4(7Z,10Z,13Z,16Z)/24:0) + Carbon dioxide
PS(22:4(7Z,10Z,13Z,16Z)/24:1(15Z)) => PE(22:4(7Z,10Z,13Z,16Z)/24:1(15Z)) + Carbon dioxide
PS(22:5(4Z,7Z,10Z,13Z,16Z)/14:0) => PE(22:5(4Z,7Z,10Z,13Z,16Z)/14:0) + Carbon dioxide
PS(22:5(4Z,7Z,10Z,13Z,16Z)/14:1(9Z)) => PE(22:5(4Z,7Z,10Z,13Z,16Z)/14:1(9Z)) + Carbon dioxide
PS(22:5(4Z,7Z,10Z,13Z,16Z)/15:0) => PE(22:5(4Z,7Z,10Z,13Z,16Z)/15:0) + Carbon dioxide
PS(22:5(4Z,7Z,10Z,13Z,16Z)/16:0) => PE(22:5(4Z,7Z,10Z,13Z,16Z)/16:0) + Carbon dioxide
PS(22:5(4Z,7Z,10Z,13Z,16Z)/16:1(9Z)) => PE(22:5(4Z,7Z,10Z,13Z,16Z)/16:1(9Z)) + Carbon dioxide
PS(22:5(4Z,7Z,10Z,13Z,16Z)/18:0) => PE(22:5(4Z,7Z,10Z,13Z,16Z)/18:0) + Carbon dioxide
PS(22:5(4Z,7Z,10Z,13Z,16Z)/18:1(11Z)) => PE(22:5(4Z,7Z,10Z,13Z,16Z)/18:1(11Z)) + Carbon dioxide
PS(22:5(4Z,7Z,10Z,13Z,16Z)/18:1(9Z)) => PE(22:5(4Z,7Z,10Z,13Z,16Z)/18:1(9Z)) + Carbon dioxide
PS(22:5(4Z,7Z,10Z,13Z,16Z)/18:2(9Z,12Z)) => PE(22:5(4Z,7Z,10Z,13Z,16Z)/18:2(9Z,12Z)) + Carbon dioxide
PS(22:5(4Z,7Z,10Z,13Z,16Z)/18:3(6Z,9Z,12Z)) => PE(22:5(4Z,7Z,10Z,13Z,16Z)/18:3(6Z,9Z,12Z)) + Carbon dioxide
PS(22:5(4Z,7Z,10Z,13Z,16Z)/18:3(9Z,12Z,15Z)) => PE(22:5(4Z,7Z,10Z,13Z,16Z)/18:3(9Z,12Z,15Z)) + Carbon dioxide
PS(22:5(4Z,7Z,10Z,13Z,16Z)/18:4(6Z,9Z,12Z,15Z)) => PE(22:5(4Z,7Z,10Z,13Z,16Z)/18:4(6Z,9Z,12Z,15Z)) + Carbon dioxide
PS(22:5(4Z,7Z,10Z,13Z,16Z)/20:0) => PE(22:5(4Z,7Z,10Z,13Z,16Z)/20:0) + Carbon dioxide
PS(22:5(4Z,7Z,10Z,13Z,16Z)/20:1(11Z)) => PE(22:5(4Z,7Z,10Z,13Z,16Z)/20:1(11Z)) + Carbon dioxide
PS(22:5(4Z,7Z,10Z,13Z,16Z)/20:2(11Z,14Z)) => PE(22:5(4Z,7Z,10Z,13Z,16Z)/20:2(11Z,14Z)) + Carbon dioxide
PS(22:5(4Z,7Z,10Z,13Z,16Z)/20:3(5Z,8Z,11Z)) => PE(22:5(4Z,7Z,10Z,13Z,16Z)/20:3(5Z,8Z,11Z)) + Carbon dioxide
PS(22:5(4Z,7Z,10Z,13Z,16Z)/20:3(8Z,11Z,14Z)) => PE(22:5(4Z,7Z,10Z,13Z,16Z)/20:3(8Z,11Z,14Z)) + Carbon dioxide
PS(22:5(4Z,7Z,10Z,13Z,16Z)/20:4(5Z,8Z,11Z,14Z)) => PE(22:5(4Z,7Z,10Z,13Z,16Z)/20:4(5Z,8Z,11Z,14Z)) + Carbon dioxide
PS(22:5(4Z,7Z,10Z,13Z,16Z)/20:4(8Z,11Z,14Z,17Z)) => PE(22:5(4Z,7Z,10Z,13Z,16Z)/20:4(8Z,11Z,14Z,17Z)) + Carbon dioxide
PS(22:5(4Z,7Z,10Z,13Z,16Z)/20:5(5Z,8Z,11Z,14Z,17Z)) => PE(22:5(4Z,7Z,10Z,13Z,16Z)/20:5(5Z,8Z,11Z,14Z,17Z)) + Carbon dioxide
PS(22:5(4Z,7Z,10Z,13Z,16Z)/22:0) => PE(22:5(4Z,7Z,10Z,13Z,16Z)/22:0) + Carbon dioxide
PS(22:5(4Z,7Z,10Z,13Z,16Z)/22:1(13Z)) => PE(22:5(4Z,7Z,10Z,13Z,16Z)/22:1(13Z)) + Carbon dioxide
PS(22:5(4Z,7Z,10Z,13Z,16Z)/22:2(13Z,16Z)) => PE(22:5(4Z,7Z,10Z,13Z,16Z)/22:2(13Z,16Z)) + Carbon dioxide
PS(22:5(4Z,7Z,10Z,13Z,16Z)/22:4(7Z,10Z,13Z,16Z)) => PE(22:5(4Z,7Z,10Z,13Z,16Z)/22:4(7Z,10Z,13Z,16Z)) + Carbon dioxide
PS(22:5(4Z,7Z,10Z,13Z,16Z)/22:5(4Z,7Z,10Z,13Z,16Z)) => PE(22:5(4Z,7Z,10Z,13Z,16Z)/22:5(4Z,7Z,10Z,13Z,16Z)) + Carbon dioxide
PS(22:5(4Z,7Z,10Z,13Z,16Z)/22:5(7Z,10Z,13Z,16Z,19Z)) => PE(22:5(4Z,7Z,10Z,13Z,16Z)/22:5(7Z,10Z,13Z,16Z,19Z)) + Carbon dioxide
PS(22:5(4Z,7Z,10Z,13Z,16Z)/22:6(4Z,7Z,10Z,13Z,16Z,19Z)) => PE(22:5(4Z,7Z,10Z,13Z,16Z)/22:6(4Z,7Z,10Z,13Z,16Z,19Z)) + Carbon dioxide
PS(22:5(4Z,7Z,10Z,13Z,16Z)/24:0) => PE(22:5(4Z,7Z,10Z,13Z,16Z)/24:0) + Carbon dioxide
PS(22:5(4Z,7Z,10Z,13Z,16Z)/24:1(15Z)) => PE(22:5(4Z,7Z,10Z,13Z,16Z)/24:1(15Z)) + Carbon dioxide
PS(22:5(7Z,10Z,13Z,16Z,19Z)/14:0) => PE(22:5(7Z,10Z,13Z,16Z,19Z)/14:0) + Carbon dioxide
PS(22:5(7Z,10Z,13Z,16Z,19Z)/14:1(9Z)) => PE(22:5(7Z,10Z,13Z,16Z,19Z)/14:1(9Z)) + Carbon dioxide
PS(22:5(7Z,10Z,13Z,16Z,19Z)/15:0) => PE(22:5(7Z,10Z,13Z,16Z,19Z)/15:0) + Carbon dioxide
PS(22:5(7Z,10Z,13Z,16Z,19Z)/16:0) => PE(22:5(7Z,10Z,13Z,16Z,19Z)/16:0) + Carbon dioxide
PS(22:5(7Z,10Z,13Z,16Z,19Z)/16:1(9Z)) => PE(22:5(7Z,10Z,13Z,16Z,19Z)/16:1(9Z)) + Carbon dioxide
PS(22:5(7Z,10Z,13Z,16Z,19Z)/18:0) => PE(22:5(7Z,10Z,13Z,16Z,19Z)/18:0) + Carbon dioxide
PS(22:5(7Z,10Z,13Z,16Z,19Z)/18:1(11Z)) => PE(22:5(7Z,10Z,13Z,16Z,19Z)/18:1(11Z)) + Carbon dioxide
PS(22:5(7Z,10Z,13Z,16Z,19Z)/18:1(9Z)) => PE(22:5(7Z,10Z,13Z,16Z,19Z)/18:1(9Z)) + Carbon dioxide
PS(22:5(7Z,10Z,13Z,16Z,19Z)/18:2(9Z,12Z)) => PE(22:5(7Z,10Z,13Z,16Z,19Z)/18:2(9Z,12Z)) + Carbon dioxide
PS(22:5(7Z,10Z,13Z,16Z,19Z)/18:3(6Z,9Z,12Z)) => PE(22:5(7Z,10Z,13Z,16Z,19Z)/18:3(6Z,9Z,12Z)) + Carbon dioxide
PS(22:5(7Z,10Z,13Z,16Z,19Z)/18:3(9Z,12Z,15Z)) => PE(22:5(7Z,10Z,13Z,16Z,19Z)/18:3(9Z,12Z,15Z)) + Carbon dioxide
PS(22:5(7Z,10Z,13Z,16Z,19Z)/18:4(6Z,9Z,12Z,15Z)) => PE(22:5(7Z,10Z,13Z,16Z,19Z)/18:4(6Z,9Z,12Z,15Z)) + Carbon dioxide
PS(22:5(7Z,10Z,13Z,16Z,19Z)/20:0) => PE(22:5(7Z,10Z,13Z,16Z,19Z)/20:0) + Carbon dioxide
PS(22:5(7Z,10Z,13Z,16Z,19Z)/20:1(11Z)) => PE(22:5(7Z,10Z,13Z,16Z,19Z)/20:1(11Z)) + Carbon dioxide
PS(22:5(7Z,10Z,13Z,16Z,19Z)/20:2(11Z,14Z)) => PE(22:5(7Z,10Z,13Z,16Z,19Z)/20:2(11Z,14Z)) + Carbon dioxide
PS(22:5(7Z,10Z,13Z,16Z,19Z)/20:3(5Z,8Z,11Z)) => PE(22:5(7Z,10Z,13Z,16Z,19Z)/20:3(5Z,8Z,11Z)) + Carbon dioxide
PS(22:5(7Z,10Z,13Z,16Z,19Z)/20:3(8Z,11Z,14Z)) => PE(22:5(7Z,10Z,13Z,16Z,19Z)/20:3(8Z,11Z,14Z)) + Carbon dioxide
PS(22:5(7Z,10Z,13Z,16Z,19Z)/20:4(5Z,8Z,11Z,14Z)) => PE(22:5(7Z,10Z,13Z,16Z,19Z)/20:4(5Z,8Z,11Z,14Z)) + Carbon dioxide
PS(22:5(7Z,10Z,13Z,16Z,19Z)/20:4(8Z,11Z,14Z,17Z)) => PE(22:5(7Z,10Z,13Z,16Z,19Z)/20:4(8Z,11Z,14Z,17Z)) + Carbon dioxide
PS(22:5(7Z,10Z,13Z,16Z,19Z)/20:5(5Z,8Z,11Z,14Z,17Z)) => PE(22:5(7Z,10Z,13Z,16Z,19Z)/20:5(5Z,8Z,11Z,14Z,17Z)) + Carbon dioxide
PS(22:5(7Z,10Z,13Z,16Z,19Z)/22:0) => PE(22:5(7Z,10Z,13Z,16Z,19Z)/22:0) + Carbon dioxide
PS(22:5(7Z,10Z,13Z,16Z,19Z)/22:1(13Z)) => PE(22:5(7Z,10Z,13Z,16Z,19Z)/22:1(13Z)) + Carbon dioxide
PS(22:5(7Z,10Z,13Z,16Z,19Z)/22:2(13Z,16Z)) => PE(22:5(7Z,10Z,13Z,16Z,19Z)/22:2(13Z,16Z)) + Carbon dioxide
PS(22:5(7Z,10Z,13Z,16Z,19Z)/22:4(7Z,10Z,13Z,16Z)) => PE(22:5(7Z,10Z,13Z,16Z,19Z)/22:4(7Z,10Z,13Z,16Z)) + Carbon dioxide
PS(22:5(7Z,10Z,13Z,16Z,19Z)/22:5(4Z,7Z,10Z,13Z,16Z)) => PE(22:5(7Z,10Z,13Z,16Z,19Z)/22:5(4Z,7Z,10Z,13Z,16Z)) + Carbon dioxide
PS(22:5(7Z,10Z,13Z,16Z,19Z)/22:5(7Z,10Z,13Z,16Z,19Z)) => PE(22:5(7Z,10Z,13Z,16Z,19Z)/22:5(7Z,10Z,13Z,16Z,19Z)) + Carbon dioxide
PS(22:5(7Z,10Z,13Z,16Z,19Z)/22:6(4Z,7Z,10Z,13Z,16Z,19Z)) => PE(22:5(7Z,10Z,13Z,16Z,19Z)/22:6(4Z,7Z,10Z,13Z,16Z,19Z)) + Carbon dioxide
PS(22:5(7Z,10Z,13Z,16Z,19Z)/24:0) => PE(22:5(7Z,10Z,13Z,16Z,19Z)/24:0) + Carbon dioxide
PS(22:5(7Z,10Z,13Z,16Z,19Z)/24:1(15Z)) => PE(22:5(7Z,10Z,13Z,16Z,19Z)/24:1(15Z)) + Carbon dioxide
PS(22:6(4Z,7Z,10Z,13Z,16Z,19Z)/14:0) => PE(22:6(4Z,7Z,10Z,13Z,16Z,19Z)/14:0) + Carbon dioxide
PS(22:6(4Z,7Z,10Z,13Z,16Z,19Z)/14:1(9Z)) => PE(22:6(4Z,7Z,10Z,13Z,16Z,19Z)/14:1(9Z)) + Carbon dioxide
PS(22:6(4Z,7Z,10Z,13Z,16Z,19Z)/15:0) => PE(22:6(4Z,7Z,10Z,13Z,16Z,19Z)/15:0) + Carbon dioxide
PS(22:6(4Z,7Z,10Z,13Z,16Z,19Z)/16:0) => PE(22:6(4Z,7Z,10Z,13Z,16Z,19Z)/16:0) + Carbon dioxide
PS(22:6(4Z,7Z,10Z,13Z,16Z,19Z)/16:1(9Z)) => PE(22:6(4Z,7Z,10Z,13Z,16Z,19Z)/16:1(9Z)) + Carbon dioxide
PS(22:6(4Z,7Z,10Z,13Z,16Z,19Z)/18:0) => PE(22:6(4Z,7Z,10Z,13Z,16Z,19Z)/18:0) + Carbon dioxide
PS(22:6(4Z,7Z,10Z,13Z,16Z,19Z)/18:1(11Z)) => PE(22:6(4Z,7Z,10Z,13Z,16Z,19Z)/18:1(11Z)) + Carbon dioxide
PS(22:6(4Z,7Z,10Z,13Z,16Z,19Z)/18:1(9Z)) => PE(22:6(4Z,7Z,10Z,13Z,16Z,19Z)/18:1(9Z)) + Carbon dioxide
PS(22:6(4Z,7Z,10Z,13Z,16Z,19Z)/18:2(9Z,12Z)) => PE(22:6(4Z,7Z,10Z,13Z,16Z,19Z)/18:2(9Z,12Z)) + Carbon dioxide
PS(22:6(4Z,7Z,10Z,13Z,16Z,19Z)/18:3(6Z,9Z,12Z)) => PE(22:6(4Z,7Z,10Z,13Z,16Z,19Z)/18:3(6Z,9Z,12Z)) + Carbon dioxide
PS(22:6(4Z,7Z,10Z,13Z,16Z,19Z)/18:3(9Z,12Z,15Z)) => PE(22:6(4Z,7Z,10Z,13Z,16Z,19Z)/18:3(9Z,12Z,15Z)) + Carbon dioxide
PS(22:6(4Z,7Z,10Z,13Z,16Z,19Z)/18:4(6Z,9Z,12Z,15Z)) => PE(22:6(4Z,7Z,10Z,13Z,16Z,19Z)/18:4(6Z,9Z,12Z,15Z)) + Carbon dioxide
PS(22:6(4Z,7Z,10Z,13Z,16Z,19Z)/20:0) => PE(22:6(4Z,7Z,10Z,13Z,16Z,19Z)/20:0) + Carbon dioxide
PS(22:6(4Z,7Z,10Z,13Z,16Z,19Z)/20:1(11Z)) => PE(22:6(4Z,7Z,10Z,13Z,16Z,19Z)/20:1(11Z)) + Carbon dioxide
PS(22:6(4Z,7Z,10Z,13Z,16Z,19Z)/20:2(11Z,14Z)) => PE(22:6(4Z,7Z,10Z,13Z,16Z,19Z)/20:2(11Z,14Z)) + Carbon dioxide
PS(22:6(4Z,7Z,10Z,13Z,16Z,19Z)/20:3(5Z,8Z,11Z)) => PE(22:6(4Z,7Z,10Z,13Z,16Z,19Z)/20:3(5Z,8Z,11Z)) + Carbon dioxide
PS(22:6(4Z,7Z,10Z,13Z,16Z,19Z)/20:3(8Z,11Z,14Z)) => PE(22:6(4Z,7Z,10Z,13Z,16Z,19Z)/20:3(8Z,11Z,14Z)) + Carbon dioxide
PS(22:6(4Z,7Z,10Z,13Z,16Z,19Z)/20:4(5Z,8Z,11Z,14Z)) => PE(22:6(4Z,7Z,10Z,13Z,16Z,19Z)/20:4(5Z,8Z,11Z,14Z)) + Carbon dioxide
PS(22:6(4Z,7Z,10Z,13Z,16Z,19Z)/20:4(8Z,11Z,14Z,17Z)) => PE(22:6(4Z,7Z,10Z,13Z,16Z,19Z)/20:4(8Z,11Z,14Z,17Z)) + Carbon dioxide
PS(22:6(4Z,7Z,10Z,13Z,16Z,19Z)/20:5(5Z,8Z,11Z,14Z,17Z)) => PE(22:6(4Z,7Z,10Z,13Z,16Z,19Z)/20:5(5Z,8Z,11Z,14Z,17Z)) + Carbon dioxide
PS(22:6(4Z,7Z,10Z,13Z,16Z,19Z)/22:0) => PE(22:6(4Z,7Z,10Z,13Z,16Z,19Z)/22:0) + Carbon dioxide
PS(22:6(4Z,7Z,10Z,13Z,16Z,19Z)/22:1(13Z)) => PE(22:6(4Z,7Z,10Z,13Z,16Z,19Z)/22:1(13Z)) + Carbon dioxide
PS(22:6(4Z,7Z,10Z,13Z,16Z,19Z)/22:2(13Z,16Z)) => PE(22:6(4Z,7Z,10Z,13Z,16Z,19Z)/22:2(13Z,16Z)) + Carbon dioxide
PS(22:6(4Z,7Z,10Z,13Z,16Z,19Z)/22:4(7Z,10Z,13Z,16Z)) => PE(22:6(4Z,7Z,10Z,13Z,16Z,19Z)/22:4(7Z,10Z,13Z,16Z)) + Carbon dioxide
PS(22:6(4Z,7Z,10Z,13Z,16Z,19Z)/22:5(4Z,7Z,10Z,13Z,16Z)) => PE(22:6(4Z,7Z,10Z,13Z,16Z,19Z)/22:5(4Z,7Z,10Z,13Z,16Z)) + Carbon dioxide
PS(22:6(4Z,7Z,10Z,13Z,16Z,19Z)/22:5(7Z,10Z,13Z,16Z,19Z)) => PE(22:6(4Z,7Z,10Z,13Z,16Z,19Z)/22:5(7Z,10Z,13Z,16Z,19Z)) + Carbon dioxide
PS(22:6(4Z,7Z,10Z,13Z,16Z,19Z)/22:6(4Z,7Z,10Z,13Z,16Z,19Z)) => PE(22:6(4Z,7Z,10Z,13Z,16Z,19Z)/22:6(4Z,7Z,10Z,13Z,16Z,19Z)) + Carbon dioxide
PS(22:6(4Z,7Z,10Z,13Z,16Z,19Z)/24:0) => PE(22:6(4Z,7Z,10Z,13Z,16Z,19Z)/24:0) + Carbon dioxide
PS(22:6(4Z,7Z,10Z,13Z,16Z,19Z)/24:1(15Z)) => PE(22:6(4Z,7Z,10Z,13Z,16Z,19Z)/24:1(15Z)) + Carbon dioxide
PS(24:0/14:0) => PE(24:0/14:0) + Carbon dioxide
PS(24:0/14:1(9Z)) => PE(24:0/14:1(9Z)) + Carbon dioxide
PS(24:0/15:0) => PE(24:0/15:0) + Carbon dioxide
PS(24:0/16:0) => PE(24:0/16:0) + Carbon dioxide
PS(24:0/16:1(9Z)) => PE(24:0/16:1(9Z)) + Carbon dioxide
PS(24:0/18:0) => PE(24:0/18:0) + Carbon dioxide
PS(24:0/18:1(11Z)) => PE(24:0/18:1(11Z)) + Carbon dioxide
PS(24:0/18:1(9Z)) => PE(24:0/18:1(9Z)) + Carbon dioxide
PS(24:0/18:2(9Z,12Z)) => PE(24:0/18:2(9Z,12Z)) + Carbon dioxide
PS(24:0/18:3(6Z,9Z,12Z)) => PE(24:0/18:3(6Z,9Z,12Z)) + Carbon dioxide
PS(24:0/18:3(9Z,12Z,15Z)) => PE(24:0/18:3(9Z,12Z,15Z)) + Carbon dioxide
PS(24:0/18:4(6Z,9Z,12Z,15Z)) => PE(24:0/18:4(6Z,9Z,12Z,15Z)) + Carbon dioxide
PS(24:0/20:0) => PE(24:0/20:0) + Carbon dioxide
PS(24:0/20:1(11Z)) => PE(24:0/20:1(11Z)) + Carbon dioxide
PS(24:0/20:2(11Z,14Z)) => PE(24:0/20:2(11Z,14Z)) + Carbon dioxide
PS(24:0/20:3(5Z,8Z,11Z)) => PE(24:0/20:3(5Z,8Z,11Z)) + Carbon dioxide
PS(24:0/20:3(8Z,11Z,14Z)) => PE(24:0/20:3(8Z,11Z,14Z)) + Carbon dioxide
PS(24:0/20:4(5Z,8Z,11Z,14Z)) => PE(24:0/20:4(5Z,8Z,11Z,14Z)) + Carbon dioxide
PS(24:0/20:4(8Z,11Z,14Z,17Z)) => PE(24:0/20:4(8Z,11Z,14Z,17Z)) + Carbon dioxide
PS(24:0/20:5(5Z,8Z,11Z,14Z,17Z)) => PE(24:0/20:5(5Z,8Z,11Z,14Z,17Z)) + Carbon dioxide
PS(24:0/22:0) => PE(24:0/22:0) + Carbon dioxide
PS(24:0/22:1(13Z)) => PE(24:0/22:1(13Z)) + Carbon dioxide
PS(24:0/22:2(13Z,16Z)) => PE(24:0/22:2(13Z,16Z)) + Carbon dioxide
PS(24:0/22:4(7Z,10Z,13Z,16Z)) => PE(24:0/22:4(7Z,10Z,13Z,16Z)) + Carbon dioxide
PS(24:0/22:5(4Z,7Z,10Z,13Z,16Z)) => PE(24:0/22:5(4Z,7Z,10Z,13Z,16Z)) + Carbon dioxide
PS(24:0/22:5(7Z,10Z,13Z,16Z,19Z)) => PE(24:0/22:5(7Z,10Z,13Z,16Z,19Z)) + Carbon dioxide
PS(24:0/22:6(4Z,7Z,10Z,13Z,16Z,19Z)) => PE(24:0/22:6(4Z,7Z,10Z,13Z,16Z,19Z)) + Carbon dioxide
PS(24:0/24:0) => PE(24:0/24:0) + Carbon dioxide
PS(24:0/24:1(15Z)) => PE(24:0/24:1(15Z)) + Carbon dioxide
PS(24:1(15Z)/14:0) => PE(24:1(15Z)/14:0) + Carbon dioxide
PS(24:1(15Z)/14:1(9Z)) => PE(24:1(15Z)/14:1(9Z)) + Carbon dioxide
PS(24:1(15Z)/15:0) => PE(24:1(15Z)/15:0) + Carbon dioxide
PS(24:1(15Z)/16:0) => PE(24:1(15Z)/16:0) + Carbon dioxide
PS(24:1(15Z)/16:1(9Z)) => PE(24:1(15Z)/16:1(9Z)) + Carbon dioxide
PS(24:1(15Z)/18:0) => PE(24:1(15Z)/18:0) + Carbon dioxide
PS(24:1(15Z)/18:1(11Z)) => PE(24:1(15Z)/18:1(11Z)) + Carbon dioxide
PS(24:1(15Z)/18:1(9Z)) => PE(24:1(15Z)/18:1(9Z)) + Carbon dioxide
PS(24:1(15Z)/18:2(9Z,12Z)) => PE(24:1(15Z)/18:2(9Z,12Z)) + Carbon dioxide
PS(24:1(15Z)/18:3(6Z,9Z,12Z)) => PE(24:1(15Z)/18:3(6Z,9Z,12Z)) + Carbon dioxide
PS(24:1(15Z)/18:3(9Z,12Z,15Z)) => PE(24:1(15Z)/18:3(9Z,12Z,15Z)) + Carbon dioxide
PS(24:1(15Z)/18:4(6Z,9Z,12Z,15Z)) => PE(24:1(15Z)/18:4(6Z,9Z,12Z,15Z)) + Carbon dioxide
PS(24:1(15Z)/20:0) => PE(24:1(15Z)/20:0) + Carbon dioxide
PS(24:1(15Z)/20:1(11Z)) => PE(24:1(15Z)/20:1(11Z)) + Carbon dioxide
PS(24:1(15Z)/20:2(11Z,14Z)) => PE(24:1(15Z)/20:2(11Z,14Z)) + Carbon dioxide
PS(24:1(15Z)/20:3(5Z,8Z,11Z)) => PE(24:1(15Z)/20:3(5Z,8Z,11Z)) + Carbon dioxide
PS(24:1(15Z)/20:3(8Z,11Z,14Z)) => PE(24:1(15Z)/20:3(8Z,11Z,14Z)) + Carbon dioxide
PS(24:1(15Z)/20:4(5Z,8Z,11Z,14Z)) => PE(24:1(15Z)/20:4(5Z,8Z,11Z,14Z)) + Carbon dioxide
PS(24:1(15Z)/20:4(8Z,11Z,14Z,17Z)) => PE(24:1(15Z)/20:4(8Z,11Z,14Z,17Z)) + Carbon dioxide
PS(24:1(15Z)/20:5(5Z,8Z,11Z,14Z,17Z)) => PE(24:1(15Z)/20:5(5Z,8Z,11Z,14Z,17Z)) + Carbon dioxide
PS(24:1(15Z)/22:0) => PE(24:1(15Z)/22:0) + Carbon dioxide
PS(24:1(15Z)/22:1(13Z)) => PE(24:1(15Z)/22:1(13Z)) + Carbon dioxide
PS(24:1(15Z)/22:2(13Z,16Z)) => PE(24:1(15Z)/22:2(13Z,16Z)) + Carbon dioxide
PS(24:1(15Z)/22:4(7Z,10Z,13Z,16Z)) => PE(24:1(15Z)/22:4(7Z,10Z,13Z,16Z)) + Carbon dioxide
PS(24:1(15Z)/22:5(4Z,7Z,10Z,13Z,16Z)) => PE(24:1(15Z)/22:5(4Z,7Z,10Z,13Z,16Z)) + Carbon dioxide
PS(24:1(15Z)/22:5(7Z,10Z,13Z,16Z,19Z)) => PE(24:1(15Z)/22:5(7Z,10Z,13Z,16Z,19Z)) + Carbon dioxide
PS(24:1(15Z)/22:6(4Z,7Z,10Z,13Z,16Z,19Z)) => PE(24:1(15Z)/22:6(4Z,7Z,10Z,13Z,16Z,19Z)) + Carbon dioxide
PS(24:1(15Z)/24:0) => PE(24:1(15Z)/24:0) + Carbon dioxide
PS(24:1(15Z)/24:1(15Z)) => PE(24:1(15Z)/24:1(15Z)) + Carbon dioxide
PS(18:1(9Z)/24:1(15Z)) => PE(18:1(9Z)/24:1(15Z)) + Carbon dioxide
PS(11D3/11D3) => PE(11D3/11D3) + Carbon dioxide
PS(11D3/11D5) => PE(11D3/11D5) + Carbon dioxide
PS(11D3/13D5) => PE(11D3/13D5) + Carbon dioxide
PS(11D3/9D3) => PE(11D3/9D3) + Carbon dioxide
PS(11D3/9D5) => PE(11D3/9D5) + Carbon dioxide
PS(11D3/11M3) => PE(11D3/11M3) + Carbon dioxide
PS(11D3/11M5) => PE(11D3/11M5) + Carbon dioxide
PS(11D3/13M5) => PE(11D3/13M5) + Carbon dioxide
PS(11D3/9M5) => PE(11D3/9M5) + Carbon dioxide
PS(11D5/11D3) => PE(11D5/11D3) + Carbon dioxide
PS(11D5/11D5) => PE(11D5/11D5) + Carbon dioxide
PS(11D5/13D5) => PE(11D5/13D5) + Carbon dioxide
PS(11D5/9D3) => PE(11D5/9D3) + Carbon dioxide
PS(11D5/9D5) => PE(11D5/9D5) + Carbon dioxide
PS(11D5/11M3) => PE(11D5/11M3) + Carbon dioxide
PS(11D5/11M5) => PE(11D5/11M5) + Carbon dioxide
PS(11D5/13M5) => PE(11D5/13M5) + Carbon dioxide
PS(11D5/9M5) => PE(11D5/9M5) + Carbon dioxide
PS(13D5/11D3) => PE(13D5/11D3) + Carbon dioxide
PS(13D5/11D5) => PE(13D5/11D5) + Carbon dioxide
PS(13D5/13D5) => PE(13D5/13D5) + Carbon dioxide
PS(13D5/9D3) => PE(13D5/9D3) + Carbon dioxide
PS(13D5/9D5) => PE(13D5/9D5) + Carbon dioxide
PS(13D5/11M3) => PE(13D5/11M3) + Carbon dioxide
PS(13D5/11M5) => PE(13D5/11M5) + Carbon dioxide
PS(13D5/13M5) => PE(13D5/13M5) + Carbon dioxide
PS(13D5/9M5) => PE(13D5/9M5) + Carbon dioxide
PS(9D3/11D3) => PE(9D3/11D3) + Carbon dioxide
PS(9D3/11D5) => PE(9D3/11D5) + Carbon dioxide
PS(9D3/13D5) => PE(9D3/13D5) + Carbon dioxide
PS(9D3/9D3) => PE(9D3/9D3) + Carbon dioxide
PS(9D3/9D5) => PE(9D3/9D5) + Carbon dioxide
PS(9D3/11M3) => PE(9D3/11M3) + Carbon dioxide
PS(9D3/11M5) => PE(9D3/11M5) + Carbon dioxide
PS(9D3/13M5) => PE(9D3/13M5) + Carbon dioxide
PS(9D3/9M5) => PE(9D3/9M5) + Carbon dioxide
PS(9D5/11D3) => PE(9D5/11D3) + Carbon dioxide
PS(9D5/11D5) => PE(9D5/11D5) + Carbon dioxide
PS(9D5/13D5) => PE(9D5/13D5) + Carbon dioxide
PS(9D5/9D3) => PE(9D5/9D3) + Carbon dioxide
PS(9D5/9D5) => PE(9D5/9D5) + Carbon dioxide
PS(9D5/11M3) => PE(9D5/11M3) + Carbon dioxide
PS(9D5/11M5) => PE(9D5/11M5) + Carbon dioxide
PS(9D5/13M5) => PE(9D5/13M5) + Carbon dioxide
PS(9D5/9M5) => PE(9D5/9M5) + Carbon dioxide
PS(11M3/11D3) => PE(11M3/11D3) + Carbon dioxide
PS(11M3/11D5) => PE(11M3/11D5) + Carbon dioxide
PS(11M3/13D5) => PE(11M3/13D5) + Carbon dioxide
PS(11M3/9D3) => PE(11M3/9D3) + Carbon dioxide
PS(11M3/9D5) => PE(11M3/9D5) + Carbon dioxide
PS(11M3/11M3) => PE(11M3/11M3) + Carbon dioxide
PS(11M3/11M5) => PE(11M3/11M5) + Carbon dioxide
PS(11M3/13M5) => PE(11M3/13M5) + Carbon dioxide
PS(11M3/9M5) => PE(11M3/9M5) + Carbon dioxide
PS(11M5/11D3) => PE(11M5/11D3) + Carbon dioxide
PS(11M5/11D5) => PE(11M5/11D5) + Carbon dioxide
PS(11M5/13D5) => PE(11M5/13D5) + Carbon dioxide
PS(11M5/9D3) => PE(11M5/9D3) + Carbon dioxide
PS(11M5/9D5) => PE(11M5/9D5) + Carbon dioxide
PS(11M5/11M3) => PE(11M5/11M3) + Carbon dioxide
PS(11M5/11M5) => PE(11M5/11M5) + Carbon dioxide
PS(11M5/13M5) => PE(11M5/13M5) + Carbon dioxide
PS(11M5/9M5) => PE(11M5/9M5) + Carbon dioxide
PS(13M5/11D3) => PE(13M5/11D3) + Carbon dioxide
PS(13M5/11D5) => PE(13M5/11D5) + Carbon dioxide
PS(13M5/13D5) => PE(13M5/13D5) + Carbon dioxide
PS(13M5/9D3) => PE(13M5/9D3) + Carbon dioxide
PS(13M5/9D5) => PE(13M5/9D5) + Carbon dioxide
PS(13M5/11M3) => PE(13M5/11M3) + Carbon dioxide
PS(13M5/11M5) => PE(13M5/11M5) + Carbon dioxide
PS(13M5/13M5) => PE(13M5/13M5) + Carbon dioxide
PS(13M5/9M5) => PE(13M5/9M5) + Carbon dioxide
PS(9M5/11D3) => PE(9M5/11D3) + Carbon dioxide
PS(9M5/11D5) => PE(9M5/11D5) + Carbon dioxide
PS(9M5/13D5) => PE(9M5/13D5) + Carbon dioxide
PS(9M5/9D3) => PE(9M5/9D3) + Carbon dioxide
PS(9M5/9D5) => PE(9M5/9D5) + Carbon dioxide
PS(9M5/11M3) => PE(9M5/11M3) + Carbon dioxide
PS(9M5/11M5) => PE(9M5/11M5) + Carbon dioxide
PS(9M5/13M5) => PE(9M5/13M5) + Carbon dioxide
PS(9M5/9M5) => PE(9M5/9M5) + Carbon dioxide

Enzyme or complex: Phosphatidylserine decarboxylase (Phosphatidylserine decarboxylase proenzyme, PISD, UniProt Q9UG56) (part 3 of 3)